AGORA2 Escherichia coli PA48: Transport, periplasmatic (part 2 of 6)
Organism: Escherichia coli PA48
1130 reactions.

- L-alanyl-L-aspartate [periplasm] + ATP [cytosol] + H2O [cytosol] -> ADP [cytosol] + L-alanyl-L-aspartate [cytosol] + H+ [cytosol] + phosphate [cytosol]. L-alanyl-L-aspartate transport via ABC system, periplasmatic, no gene assigned.
- L-alanyl-L-glutamine [extracellular space] <-> L-alanyl-L-glutamine [periplasm]. L-alanyl-L-glutamine diffusion extracellular to periplasm, no gene assigned.
- L-alanyl-L-glutamine [periplasm] + ATP [cytosol] + H2O [cytosol] -> ADP [cytosol] + L-alanyl-L-glutamine [cytosol] + H+ [cytosol] + phosphate [cytosol]. L-alanyl-L-glutamine transport via ABC system, periplasmatic, no gene assigned.
- L-alanyl-L-glutamate [extracellular space] <-> L-alanyl-L-glutamate [periplasm]. L-alanyl-L-glutamate diffusion extracellular to periplasm, no gene assigned.
- L-alanyl-L-glutamate [periplasm] + ATP [cytosol] + H2O [cytosol] -> ADP [cytosol] + L-alanyl-L-glutamate [cytosol] + H+ [cytosol] + phosphate [cytosol]. L-alanyl-L-glutamate transport via ABC system, periplasmatic, no gene assigned.
- L-alanylglycine [extracellular space] <-> L-alanylglycine [periplasm]. L-alanylglycine diffusion extracellular to periplasm, no gene assigned.
- L-alanylglycine [periplasm] + ATP [cytosol] + H2O [cytosol] -> ADP [cytosol] + L-alanylglycine [cytosol] + H+ [cytosol] + phosphate [cytosol]. L-alanylglycine transport via ABC system, periplasmatic, no gene assigned.
- L-alanyl-L-histidine [extracellular space] <-> L-alanyl-L-histidine [periplasm]. L-alanyl-L-histidine diffusion extracellular to periplasm, no gene assigned.
- L-alanyl-L-histidine [periplasm] + ATP [cytosol] + H2O [cytosol] -> ADP [cytosol] + L-alanyl-L-histidine [cytosol] + H+ [cytosol] + phosphate [cytosol]. L-alanyl-L-histidine transport via ABC system, periplasmatic, no gene assigned.
- L-alanyl-L-leucine [extracellular space] <-> L-alanyl-L-leucine [periplasm]. L-alanyl-L-leucine diffusion extracellular to periplasm, no gene assigned.
- L-alanyl-L-leucine [periplasm] + ATP [cytosol] + H2O [cytosol] -> ADP [cytosol] + L-alanyl-L-leucine [cytosol] + H+ [cytosol] + phosphate [cytosol]. L-alanyl-L-leucine transport via ABC system, periplasmatic, no gene assigned.
- L-alanyl-L-threonine [extracellular space] <-> L-alanyl-L-threonine [periplasm]. L-alanyl-L-threonine diffusion extracellular to periplasm, no gene assigned.
- L-alanyl-L-threonine [periplasm] + ATP [cytosol] + H2O [cytosol] -> ADP [cytosol] + L-alanyl-L-threonine [cytosol] + H+ [cytosol] + phosphate [cytosol]. L-alanyl-L-threonine transport via ABC system, periplasmatic, no gene assigned.
- D-alanine [extracellular space] <-> D-alanine [periplasm]. D-alanine diffusion extracellular to periplasm, no gene assigned.
- D-alanine [periplasm] + H+ [periplasm] <-> D-alanine [cytosol] + H+ [cytosol]. D-Alanine Transport via Proton Symport, periplasmatic, no gene assigned.
- L-alanine [extracellular space] <-> L-alanine [periplasm]. L-alanine diffusion extracellular to periplasm, no gene assigned.
- L-alanine [periplasm] <-> L-alanine [cytosol]. Transport of Alanine via Pat4, periplasmatic, no gene assigned.
- L-alanine [periplasm] + H+ [periplasm] -> L-alanine [cytosol] + H+ [cytosol]. L-alanine transport in via proton symport, periplasmatic, no gene assigned.
- Allantoin [extracellular space] <-> Allantoin [periplasm]. Allantoin diffusion extracellular to periplasm, no gene assigned.
- Allantoin [periplasm] + H+ [periplasm] <-> Allantoin [cytosol] + H+ [cytosol]. Allatoin transport in via proton symport, periplasmatic, no gene assigned.
- 4-Hydroxyalprazolam Glucuronide [extracellular space] <-> 4-Hydroxyalprazolam Glucuronide [periplasm]. 4-Hydroxyalprazolam Glucuronide diffusion extracellular to periplasm, no gene assigned.
- 4-Hydroxyalprazolam Glucuronide [periplasm] + H+ [periplasm] -> 4-Hydroxyalprazolam Glucuronide [cytosol] + H+ [cytosol]. Glucuronate transport in via proton symport 4-Hydroxyalprazolam Glucuronide, periplasmatic, no gene assigned.
- 4-Hydroxyalprazolam [cytosol] -> 4-Hydroxyalprazolam [periplasm]. beta-glucuronidase reaction product export 4-Hydroxyalprazolam, periplasmatic, no gene assigned.
- 4-Hydroxyalprazolam [extracellular space] <-> 4-Hydroxyalprazolam [periplasm]. 4-Hydroxyalprazolam diffusion extracellular to periplasm, no gene assigned.
- Alpha-Hydroxyalprazolam Glucuronide [extracellular space] <-> Alpha-Hydroxyalprazolam Glucuronide [periplasm]. Alpha-Hydroxyalprazolam Glucuronide diffusion extracellular to periplasm, no gene assigned.
- Alpha-Hydroxyalprazolam Glucuronide [periplasm] + H+ [periplasm] -> Alpha-Hydroxyalprazolam Glucuronide [cytosol] + H+ [cytosol]. Glucuronate transport in via proton symport Alpha-Hydroxyalprazolam Glucuronide, periplasmatic, no gene assigned.
- Alpha-Hydroxyalprazolam [cytosol] -> Alpha-Hydroxyalprazolam [periplasm]. beta-glucuronidase reaction product export Alpha-Hydroxyalprazolam, periplasmatic, no gene assigned.
- Alpha-Hydroxyalprazolam [extracellular space] <-> Alpha-Hydroxyalprazolam [periplasm]. Alpha-Hydroxyalprazolam diffusion extracellular to periplasm, no gene assigned.
- Desmethylalfentanil Glucuronide (AM14 Glucuronide) [extracellular space] <-> Desmethylalfentanil Glucuronide (AM14 Glucuronide) [periplasm]. Desmethylalfentanil Glucuronide (AM14 Glucuronide) diffusion extracellular to periplasm, no gene assigned.
- Desmethylalfentanil Glucuronide (AM14 Glucuronide) [periplasm] + H+ [periplasm] -> Desmethylalfentanil Glucuronide (AM14 Glucuronide) [cytosol] + H+ [cytosol]. Glucuronate transport in via proton symport Desmethylalfentanil Glucuronide (AM14 Glucuronide), periplasmatic, no gene assigned.
- Desmethylalfentanil (AM14) [cytosol] -> Desmethylalfentanil (AM14) [periplasm]. beta-glucuronidase reaction product export Desmethylalfentanil (AM14), periplasmatic, no gene assigned.
- Desmethylalfentanil (AM14) [extracellular space] <-> Desmethylalfentanil (AM14) [periplasm]. Desmethylalfentanil (AM14) diffusion extracellular to periplasm, no gene assigned.
- AM1c (cyclosporine) [cytosol] -> AM1c (cyclosporine) [periplasm]. beta-glucuronidase reaction product export AM1c (cyclosporine), periplasmatic, no gene assigned.
- AM1c (cyclosporine) [extracellular space] <-> AM1c (cyclosporine) [periplasm]. AM1c (cyclosporine) diffusion extracellular to periplasm, no gene assigned.
- AM1c-glucuronide (cyclosporine) [extracellular space] <-> AM1c-glucuronide (cyclosporine) [periplasm]. AM1c-glucuronide (cyclosporine) diffusion extracellular to periplasm, no gene assigned.
- AM1c-glucuronide (cyclosporine) [periplasm] + H+ [periplasm] -> AM1c-glucuronide (cyclosporine) [cytosol] + H+ [cytosol]. Glucuronate transport in via proton symport AM1c-glucuronide (cyclosporine), periplasmatic, no gene assigned.
- N-(4-Hydroxyphenyl)Propanamide Glucuronide (AM5 Glucuronide) [extracellular space] <-> N-(4-Hydroxyphenyl)Propanamide Glucuronide (AM5 Glucuronide) [periplasm]. N-(4-Hydroxyphenyl)Propanamide Glucuronide (AM5 Glucuronide) diffusion extracellular to periplasm, no gene assigned.
- N-(4-Hydroxyphenyl)Propanamide Glucuronide (AM5 Glucuronide) [periplasm] + H+ [periplasm] -> N-(4-Hydroxyphenyl)Propanamide Glucuronide (AM5 Glucuronide) [cytosol] + H+ [cytosol]. Glucuronate transport in via proton symport N-(4-Hydroxyphenyl)Propanamide Glucuronide (AM5 Glucuronide), periplasmatic, no gene assigned.
- N-(4-Hydroxyphenyl)Propanamide (AM5) [cytosol] -> N-(4-Hydroxyphenyl)Propanamide (AM5) [periplasm]. beta-glucuronidase reaction product export N-(4-Hydroxyphenyl)Propanamide (AM5), periplasmatic, no gene assigned.
- N-(4-Hydroxyphenyl)Propanamide (AM5) [extracellular space] <-> N-(4-Hydroxyphenyl)Propanamide (AM5) [periplasm]. N-(4-Hydroxyphenyl)Propanamide (AM5) diffusion extracellular to periplasm, no gene assigned.
- Desmethylnoralfentanil Glucuronide (AM6 Glucuronide) [extracellular space] <-> Desmethylnoralfentanil Glucuronide (AM6 Glucuronide) [periplasm]. Desmethylnoralfentanil Glucuronide (AM6 Glucuronide) diffusion extracellular to periplasm, no gene assigned.
- Desmethylnoralfentanil Glucuronide (AM6 Glucuronide) [periplasm] + H+ [periplasm] -> Desmethylnoralfentanil Glucuronide (AM6 Glucuronide) [cytosol] + H+ [cytosol]. Glucuronate transport in via proton symport Desmethylnoralfentanil Glucuronide (AM6 Glucuronide), periplasmatic, no gene assigned.
- Desmethylnoralfentanil (AM6) [cytosol] -> Desmethylnoralfentanil (AM6) [periplasm]. beta-glucuronidase reaction product export Desmethylnoralfentanil (AM6), periplasmatic, no gene assigned.
- Desmethylnoralfentanil (AM6) [extracellular space] <-> Desmethylnoralfentanil (AM6) [periplasm]. Desmethylnoralfentanil (AM6) diffusion extracellular to periplasm, no gene assigned.
- Carboxylamiodarone Glucuronide (M19) [extracellular space] <-> Carboxylamiodarone Glucuronide (M19) [periplasm]. Carboxylamiodarone Glucuronide (M19) diffusion extracellular to periplasm, no gene assigned.
- Carboxylamiodarone Glucuronide (M19) [periplasm] + H+ [periplasm] -> Carboxylamiodarone Glucuronide (M19) [cytosol] + H+ [cytosol]. Glucuronate transport in via proton symport Carboxylamiodarone Glucuronide (M19), periplasmatic, no gene assigned.
- Carboxylamiodarone (M12) [cytosol] -> Carboxylamiodarone (M12) [periplasm]. beta-glucuronidase reaction product export Carboxylamiodarone (M12), periplasmatic, no gene assigned.
- Carboxylamiodarone (M12) [extracellular space] <-> Carboxylamiodarone (M12) [periplasm]. Carboxylamiodarone (M12) diffusion extracellular to periplasm, no gene assigned.
- Amiodarone Glucuronide (M16) [extracellular space] <-> Amiodarone Glucuronide (M16) [periplasm]. Amiodarone Glucuronide (M16) diffusion extracellular to periplasm, no gene assigned.
- Amiodarone Glucuronide (M16) [periplasm] + H+ [periplasm] -> Amiodarone Glucuronide (M16) [cytosol] + H+ [cytosol]. Glucuronate transport in via proton symport Amiodarone Glucuronide (M16), periplasmatic, no gene assigned.
- Amiodarone [cytosol] -> Amiodarone [periplasm]. beta-glucuronidase reaction product export Amiodarone, periplasmatic, no gene assigned.
- Amiodarone [extracellular space] <-> Amiodarone [periplasm]. Amiodarone diffusion extracellular to periplasm, no gene assigned.
- Amantadine M6 Glucuronide [extracellular space] <-> Amantadine M6 Glucuronide [periplasm]. Amantadine M6 Glucuronide diffusion extracellular to periplasm, no gene assigned.
- Amantadine M6 Glucuronide [periplasm] + H+ [periplasm] -> Amantadine M6 Glucuronide [cytosol] + H+ [cytosol]. Glucuronate transport in via proton symport Amantadine M6 Glucuronide, periplasmatic, no gene assigned.
- Oxidation Product Of M3 M6 [cytosol] -> Oxidation Product Of M3 M6 [periplasm]. beta-glucuronidase reaction product export Oxidation Product Of M3 M6, periplasmatic, no gene assigned.
- Oxidation Product Of M3 M6 [extracellular space] <-> Oxidation Product Of M3 M6 [periplasm]. Oxidation Product Of M3 M6 diffusion extracellular to periplasm, no gene assigned.
- 4-Aminobenzoylglycine Glucuronide [extracellular space] <-> 4-Aminobenzoylglycine Glucuronide [periplasm]. 4-Aminobenzoylglycine Glucuronide diffusion extracellular to periplasm, no gene assigned.
- 4-Aminobenzoylglycine Glucuronide [periplasm] + H+ [periplasm] -> 4-Aminobenzoylglycine Glucuronide [cytosol] + H+ [cytosol]. Glucuronate transport in via proton symport 4-Aminobenzoylglycine Glucuronide, periplasmatic, no gene assigned.
- 4-Aminobenzoylglycine [cytosol] -> 4-Aminobenzoylglycine [periplasm]. beta-glucuronidase reaction product export 4-Aminobenzoylglycine, periplasmatic, no gene assigned.
- 4-Aminobenzoylglycine [extracellular space] <-> 4-Aminobenzoylglycine [periplasm]. 4-Aminobenzoylglycine diffusion extracellular to periplasm, no gene assigned.
- 7-Amino Nitrozepam [extracellular space] <-> 7-Amino Nitrozepam [periplasm]. 7-Amino Nitrozepam diffusion extracellular to periplasm, no gene assigned.
- L-arabinose [extracellular space] <-> L-arabinose [periplasm]. L-arabinose diffusion extracellular to periplasm, no gene assigned.
- L-arabinose [periplasm] + ATP [cytosol] + H2O [cytosol] -> ADP [cytosol] + L-arabinose [cytosol] + H+ [cytosol] + phosphate [cytosol]. L-arabinose transport via ABC system, periplasmatic (EC 3.6.3.17), no gene assigned.
- Arbutin [extracellular space] <-> Arbutin [periplasm]. Arbutin diffusion extracellular to periplasm, no gene assigned.
- Arbutin [periplasm] + Phosphoenolpyruvate [cytosol] -> Arbutin 6-phosphate [cytosol] + Pyruvate [cytosol]. arbutin transport via PEP:Pyr PTS, periplasmatic, no gene assigned.
- L-arginine [extracellular space] <-> L-arginine [periplasm]. L-arginine diffusion extracellular to periplasm, no gene assigned.
- L-arginine [periplasm] + Ornithine [cytosol] <-> L-arginine [cytosol] + Ornithine [periplasm]. Y+Lat2 Utilized Transport, periplasmatic, no gene assigned.
- ATP [cytosol] + H2O [cytosol] + Ornithine [periplasm] -> ADP [cytosol] + H+ [cytosol] + Ornithine [cytosol] + phosphate [cytosol]. ornithine transport via ABC system, periplasmatic (EC 3.6.3.21), no gene assigned.
- Ornithine [cytosol] + Putrescine [periplasm] <-> Ornithine [periplasm] + Putrescine [cytosol]. putrescine/ornithine antiporter, periplasmatic, no gene assigned.
- Ornithine [extracellular space] <-> Ornithine [periplasm]. Ornithine diffusion extracellular to periplasm, no gene assigned.
- Putrescine [cytosol] -> Putrescine [periplasm]. putrescine excretion (cytosol to extracellular), periplasmatic, no gene assigned.
- ATP [cytosol] + H2O [cytosol] + Putrescine [periplasm] -> ADP [cytosol] + H+ [cytosol] + phosphate [cytosol] + Putrescine [cytosol]. Putrescine-ABC transport, periplasmatic (EC 3.6.3.31), no gene assigned.
- H+ [periplasm] + Putrescine [periplasm] -> H+ [cytosol] + Putrescine [cytosol]. putrescine transport in via proton symport, periplasmatic, no gene assigned.
- Putrescine [extracellular space] <-> Putrescine [periplasm]. Putrescine diffusion extracellular to periplasm, no gene assigned.
- L-asparagine [extracellular space] <-> L-asparagine [periplasm]. L-asparagine diffusion extracellular to periplasm, no gene assigned.
- L-asparagine [periplasm] + H+ [periplasm] <-> L-asparagine [cytosol] + H+ [cytosol]. L-asparagine reversible transport via proton symport, periplasmatic, no gene assigned.
- arsenite [extracellular space] <-> arsenite [periplasm]. arsenite diffusion extracellular to periplasm, no gene assigned.
- arsenite [periplasm] <-> arsenite [cytosol]. arsenite transport via diffusion, periplasmatic, no gene assigned.
- arsenate [extracellular space] <-> arsenate [periplasm]. arsenate diffusion extracellular to periplasm, no gene assigned.
- arsenate [periplasm] <-> arsenate [cytosol]. Arsenate transport via permease, periplasmatic, no gene assigned.
- L-aspartate [extracellular space] <-> L-aspartate [periplasm]. L-aspartate diffusion extracellular to periplasm, no gene assigned.
- L-aspartate [periplasm] + ATP [cytosol] + H2O [cytosol] -> ADP [cytosol] + L-aspartate [cytosol] + H+ [cytosol] + phosphate [cytosol]. L-aspartate transport via ABC system, periplasmatic (EC 3.6.3.21), no gene assigned.
- L-aspartate [periplasm] + 2 H+ [periplasm] -> L-aspartate [cytosol] + 2 H+ [cytosol]. Aspartate transport via proton symport (2 H) irreversible, periplasmatic, no gene assigned.
- L-aspartate [periplasm] + 3 H+ [periplasm] -> L-aspartate [cytosol] + 3 H+ [cytosol]. L-asparate transport via proton symport (3 H), periplasmatic, no gene assigned.
- atorvastatin-acid [cytosol] -> atorvastatin-acid [periplasm]. beta-glucuronidase reaction product export atorvastatin-acid, periplasmatic, no gene assigned.
- atorvastatin-acid [extracellular space] <-> atorvastatin-acid [periplasm]. atorvastatin-acid diffusion extracellular to periplasm, no gene assigned.
- atorvastatin-acyl-glucuronide / G2 [extracellular space] <-> atorvastatin-acyl-glucuronide / G2 [periplasm]. atorvastatin-acyl-glucuronide / G2 diffusion extracellular to periplasm, no gene assigned.
- atorvastatin-acyl-glucuronide / G2 [periplasm] + H+ [periplasm] -> atorvastatin-acyl-glucuronide / G2 [cytosol] + H+ [cytosol]. Glucuronate transport in via proton symport atorvastatin-acyl-glucuronide / G2, periplasmatic, no gene assigned.
- atorvastatin-ether-glucuronide -G1 [extracellular space] <-> atorvastatin-ether-glucuronide -G1 [periplasm]. atorvastatin-ether-glucuronide -G1 diffusion extracellular to periplasm, no gene assigned.
- atorvastatin-ether-glucuronide -G1 [periplasm] + H+ [periplasm] -> atorvastatin-ether-glucuronide -G1 [cytosol] + H+ [cytosol]. Glucuronate transport in via proton symport atorvastatin-ether-glucuronide -G1, periplasmatic, no gene assigned.
- atorvastatin-lactone-ether-glucuronide / G3 [extracellular space] <-> atorvastatin-lactone-ether-glucuronide / G3 [periplasm]. atorvastatin-lactone-ether-glucuronide / G3 diffusion extracellular to periplasm, no gene assigned.
- atorvastatin-lactone-ether-glucuronide / G3 [periplasm] + H+ [periplasm] -> atorvastatin-lactone-ether-glucuronide / G3 [cytosol] + H+ [cytosol]. Glucuronate transport in via proton symport atorvastatin-lactone-ether-glucuronide / G3, periplasmatic, no gene assigned.
- atorvastatin-lactone [cytosol] -> atorvastatin-lactone [periplasm]. beta-glucuronidase reaction product export atorvastatin-lactone, periplasmatic, no gene assigned.
- atorvastatin-lactone [extracellular space] <-> atorvastatin-lactone [periplasm]. atorvastatin-lactone diffusion extracellular to periplasm, no gene assigned.
- Bis-(P-Hydroxy-Phenyl)-Pyridyl-2-Methane Glucuronide [extracellular space] <-> Bis-(P-Hydroxy-Phenyl)-Pyridyl-2-Methane Glucuronide [periplasm]. Bis-(P-Hydroxy-Phenyl)-Pyridyl-2-Methane Glucuronide diffusion extracellular to periplasm, no gene assigned.
- Bis-(P-Hydroxy-Phenyl)-Pyridyl-2-Methane Glucuronide [periplasm] + H+ [periplasm] -> Bis-(P-Hydroxy-Phenyl)-Pyridyl-2-Methane Glucuronide [cytosol] + H+ [cytosol]. Glucuronate transport in via proton symport Bis-(P-Hydroxy-Phenyl)-Pyridyl-2-Methane Glucuronide, periplasmatic, no gene assigned.
- (Bis-(P-Hydroxyphenyl)-Pyridyl-2-Methane [cytosol] -> (Bis-(P-Hydroxyphenyl)-Pyridyl-2-Methane [periplasm]. beta-glucuronidase reaction product export (Bis-(P-Hydroxyphenyl)-Pyridyl-2-Methane, periplasmatic, no gene assigned.
- (Bis-(P-Hydroxyphenyl)-Pyridyl-2-Methane [extracellular space] <-> (Bis-(P-Hydroxyphenyl)-Pyridyl-2-Methane [periplasm]. (Bis-(P-Hydroxyphenyl)-Pyridyl-2-Methane diffusion extracellular to periplasm, no gene assigned.
- BILR 355 [cytosol] -> BILR 355 [periplasm]. beta-glucuronidase reaction product export BILR 355, periplasmatic, no gene assigned.
- BILR 355 [extracellular space] <-> BILR 355 [periplasm]. BILR 355 diffusion extracellular to periplasm, no gene assigned.
- BILR M10 [extracellular space] <-> BILR M10 [periplasm]. BILR M10 diffusion extracellular to periplasm, no gene assigned.
- BILR M10 [periplasm] + H+ [periplasm] -> BILR M10 [cytosol] + H+ [cytosol]. Glucuronate transport in via proton symport BILR M10, periplasmatic, no gene assigned.
- BILR M12 [extracellular space] <-> BILR M12 [periplasm]. BILR M12 diffusion extracellular to periplasm, no gene assigned.
- BILR M12 [periplasm] + H+ [periplasm] -> BILR M12 [cytosol] + H+ [cytosol]. Glucuronate transport in via proton symport BILR M12, periplasmatic, no gene assigned.
- BILR M14 [cytosol] -> BILR M14 [periplasm]. beta-glucuronidase reaction product export BILR M14, periplasmatic, no gene assigned.
- BILR M14 [extracellular space] <-> BILR M14 [periplasm]. BILR M14 diffusion extracellular to periplasm, no gene assigned.
- BILR M15 [extracellular space] <-> BILR M15 [periplasm]. BILR M15 diffusion extracellular to periplasm, no gene assigned.
- BILR M15 [periplasm] + H+ [periplasm] -> BILR M15 [cytosol] + H+ [cytosol]. Glucuronate transport in via proton symport BILR M15, periplasmatic, no gene assigned.
- BILR M16 [extracellular space] <-> BILR M16 [periplasm]. BILR M16 diffusion extracellular to periplasm, no gene assigned.
- BILR M16 [periplasm] + H+ [periplasm] -> BILR M16 [cytosol] + H+ [cytosol]. Glucuronate transport in via proton symport BILR M16, periplasmatic, no gene assigned.
- BILR M7 [cytosol] -> BILR M7 [periplasm]. beta-glucuronidase reaction product export BILR M7, periplasmatic, no gene assigned.
- BILR M7 [extracellular space] <-> BILR M7 [periplasm]. BILR M7 diffusion extracellular to periplasm, no gene assigned.
- Bosentan Glucuronide [extracellular space] <-> Bosentan Glucuronide [periplasm]. Bosentan Glucuronide diffusion extracellular to periplasm, no gene assigned.
- Bosentan Glucuronide [periplasm] + H+ [periplasm] -> Bosentan Glucuronide [cytosol] + H+ [cytosol]. Glucuronate transport in via proton symport Bosentan Glucuronide, periplasmatic, no gene assigned.
- Bosentan [cytosol] -> Bosentan [periplasm]. beta-glucuronidase reaction product export Bosentan, periplasmatic, no gene assigned.
- Bosentan [extracellular space] <-> Bosentan [periplasm]. Bosentan diffusion extracellular to periplasm, no gene assigned.
- Biotin [extracellular space] <-> Biotin [periplasm]. Biotin diffusion extracellular to periplasm, no gene assigned.
- Biotin [periplasm] <-> Biotin [cytosol]. Biotin uptake via permease (reversible), periplasmatic, no gene assigned.
- butanesulfonate [extracellular space] <-> butanesulfonate [periplasm]. butanesulfonate diffusion extracellular to periplasm, no gene assigned.
- ATP [cytosol] + butanesulfonate [periplasm] + H2O [cytosol] -> ADP [cytosol] + butanesulfonate [cytosol] + H+ [cytosol] + phosphate [cytosol]. butanesulfonate transport via ABC system, periplasmatic, no gene assigned.
- Benzamide [periplasm] + H+ [periplasm] <-> Benzamide [cytosol] + H+ [cytosol]. Benzamide transport via proton symport, periplasm, no gene assigned.
- Benzoic Acid Glucuronide [extracellular space] <-> Benzoic Acid Glucuronide [periplasm]. Benzoic Acid Glucuronide diffusion extracellular to periplasm, no gene assigned.
- Benzoic Acid Glucuronide [periplasm] + H+ [periplasm] -> Benzoic Acid Glucuronide [cytosol] + H+ [cytosol]. Glucuronate transport in via proton symport Benzoic Acid Glucuronide, periplasmatic, no gene assigned.
- benzoate [cytosol] -> benzoate [periplasm]. beta-glucuronidase reaction product export Benzoate, periplasmatic, no gene assigned.
- benzoate [extracellular space] <-> benzoate [periplasm]. benzoate diffusion extracellular to periplasm, no gene assigned.
- chenodeoxycholate [extracellular space] <-> chenodeoxycholate [periplasm]. chenodeoxycholate diffusion extracellular to periplasm, no gene assigned.
- chenodeoxycholate [periplasm] + H+ [periplasm] <-> chenodeoxycholate [cytosol] + H+ [cytosol]. Bile acid transport, chenodeoxycholate, periplasmatic, no gene assigned.
- calcium(2+) [extracellular space] <-> calcium(2+) [periplasm]. calcium(2+) diffusion extracellular to periplasm (EC 3.6.3.8), no gene assigned.
- calcium(2+) [periplasm] + H+ [cytosol] -> calcium(2+) [cytosol] + H+ [periplasm]. Calcium transport via proton antiport, irreversible, periplasmatic, no gene assigned.
- S-carboxy ibuprofen glucuronide [extracellular space] <-> S-carboxy ibuprofen glucuronide [periplasm]. S-carboxy ibuprofen glucuronide diffusion extracellular to periplasm, no gene assigned.
- S-carboxy ibuprofen glucuronide [periplasm] + H+ [periplasm] -> S-carboxy ibuprofen glucuronide [cytosol] + H+ [cytosol]. Glucuronate transport in via proton symport (in),S-carboxy ibuprofen glucuronide, periplasmatic, no gene assigned.
- S-carboxy ibuprofen [cytosol] -> S-carboxy ibuprofen [periplasm]. beta-glucuronidase reaction product export,S-carboxy ibuprofen, periplasmatic, no gene assigned.
- S-carboxy ibuprofen [extracellular space] <-> S-carboxy ibuprofen [periplasm]. S-carboxy ibuprofen diffusion extracellular to periplasm, no gene assigned.
- Cob(I)alamin [extracellular space] <-> Cob(I)alamin [periplasm]. Cob(I)alamin diffusion extracellular to periplasm, no gene assigned.
- ATP [cytosol] + Cob(I)alamin [periplasm] + H2O [cytosol] -> ADP [cytosol] + Cob(I)alamin [cytosol] + H+ [cytosol] + phosphate [cytosol]. Cob(1)alamin transport via ABC system, periplasmatic (EC 3.6.3.33), no gene assigned.
- Cob(I)alamin [cytosol] -> Cob(I)alamin [periplasm]. Cobalamin secretion, periplasmatic, no gene assigned.
- Cob(II)alamin [extracellular space] <-> Cob(II)alamin [periplasm]. Cob(II)alamin diffusion extracellular to periplasm, no gene assigned.
- ATP [cytosol] + Cob(II)alamin [periplasm] + H2O [cytosol] -> ADP [cytosol] + Cob(II)alamin [cytosol] + H+ [cytosol] + phosphate [cytosol]. Cob(II)alamin transport via ABC system, periplasmatic, no gene assigned.
- Carbamazepine Glucuronide [extracellular space] <-> Carbamazepine Glucuronide [periplasm]. Carbamazepine Glucuronide diffusion extracellular to periplasm, no gene assigned.
- Carbamazepine Glucuronide [periplasm] + H+ [periplasm] -> Carbamazepine Glucuronide [cytosol] + H+ [cytosol]. Glucuronate transport in via proton symport Carbamazepine Glucuronide, periplasmatic, no gene assigned.
- Carbamazepine [cytosol] -> Carbamazepine [periplasm]. beta-glucuronidase reaction product export Carbamazepine, periplasmatic, no gene assigned.
- Carbamazepine [extracellular space] <-> Carbamazepine [periplasm]. Carbamazepine diffusion extracellular to periplasm, no gene assigned.
- ATP [cytosol] + Cadmium [cytosol] + H2O [cytosol] -> ADP [cytosol] + Cadmium [periplasm] + H+ [cytosol] + phosphate [cytosol]. cadmium transport out via ABC system, periplasmatic, no gene assigned.
- Cadmium [extracellular space] <-> Cadmium [periplasm]. Cadmium diffusion extracellular to periplasm, no gene assigned.
- CD6168 Glucuronide [extracellular space] <-> CD6168 Glucuronide [periplasm]. CD6168 Glucuronide diffusion extracellular to periplasm, no gene assigned.
- CD6168 Glucuronide [periplasm] + H+ [periplasm] -> CD6168 Glucuronide [cytosol] + H+ [cytosol]. Glucuronate transport in via proton symport CD6168 Glucuronide, periplasmatic, no gene assigned.
- CD6168 [cytosol] -> CD6168 [periplasm]. beta-glucuronidase reaction product export CD6168, periplasmatic, no gene assigned.
- CD6168 [extracellular space] <-> CD6168 [periplasm]. CD6168 diffusion extracellular to periplasm, no gene assigned.
- L-cysteinylglycine [extracellular space] <-> L-cysteinylglycine [periplasm]. L-cysteinylglycine diffusion extracellular to periplasm, no gene assigned.
- ATP [cytosol] + L-cysteinylglycine [periplasm] + H2O [cytosol] -> ADP [cytosol] + L-cysteinylglycine [cytosol] + H+ [cytosol] + phosphate [cytosol]. L-cysteinylglycine transport via ABC system, periplasmatic, no gene assigned.
- Chloramphenicol 3-Glucuronide [extracellular space] <-> Chloramphenicol 3-Glucuronide [periplasm]. Chloramphenicol 3-Glucuronide diffusion extracellular to periplasm, no gene assigned.
- Chloramphenicol 3-Glucuronide [periplasm] + H+ [periplasm] -> Chloramphenicol 3-Glucuronide [cytosol] + H+ [cytosol]. Glucuronate transport in via proton symport Chloramphenicol 3-Glucuronide, periplasmatic, no gene assigned.
- Chloramphenicol [cytosol] -> Chloramphenicol [periplasm]. beta-glucuronidase reaction product export Chloramphenicol, periplasmatic, no gene assigned.
- Chloramphenicol [extracellular space] <-> Chloramphenicol [periplasm]. Chloramphenicol diffusion extracellular to periplasm, no gene assigned.
- Cholate [extracellular space] <-> Cholate [periplasm]. Cholate diffusion extracellular to periplasm, no gene assigned.
- Cholate [periplasm] + H+ [periplasm] <-> Cholate [cytosol] + H+ [cytosol]. Bile acid transport, cholate, periplasmatic, no gene assigned.
- Choline [extracellular space] <-> Choline [periplasm]. Choline diffusion extracellular to periplasm, no gene assigned.
- Choline [periplasm] + H+ [periplasm] <-> Choline [cytosol] + H+ [cytosol]. choline transport via proton symport, reversible, periplasmatic, no gene assigned.
- Citrate [extracellular space] <-> Citrate [periplasm]. Citrate diffusion extracellular to periplasm, no gene assigned.
- Citrate [periplasm] + Succinate [cytosol] <-> Citrate [cytosol] + Succinate [periplasm]. Citrate transport via succinate antiport, periplasmatic, no gene assigned.
- 2 H+ [periplasm] + Succinate [periplasm] -> 2 H+ [cytosol] + Succinate [cytosol]. succinate transport via proton symport (2 H), periplasmatic, no gene assigned.
- Succinate [cytosol] <-> Succinate [periplasm]. Succinate transport via diffusion, periplasmatic, no gene assigned.
- 3 H+ [periplasm] + Succinate [periplasm] -> 3 H+ [cytosol] + Succinate [cytosol]. Succintate transport via proton symport (3 H), periplasmatic, no gene assigned.
- Succinate [extracellular space] <-> Succinate [periplasm]. Succinate diffusion extracellular to periplasm, no gene assigned.
- Carboxycelecoxib Glucuronide [extracellular space] <-> Carboxycelecoxib Glucuronide [periplasm]. Carboxycelecoxib Glucuronide diffusion extracellular to periplasm, no gene assigned.
- Carboxycelecoxib Glucuronide [periplasm] + H+ [periplasm] -> Carboxycelecoxib Glucuronide [cytosol] + H+ [cytosol]. Glucuronate transport in via proton symport Carboxycelecoxib Glucuronide, periplasmatic, no gene assigned.
- Carboxycelecoxib [cytosol] -> Carboxycelecoxib [periplasm]. beta-glucuronidase reaction product export Carboxycelecoxib, periplasmatic, no gene assigned.
- Carboxycelecoxib [extracellular space] <-> Carboxycelecoxib [periplasm]. Carboxycelecoxib diffusion extracellular to periplasm, no gene assigned.
- Celecoxib Glucuronide [extracellular space] <-> Celecoxib Glucuronide [periplasm]. Celecoxib Glucuronide diffusion extracellular to periplasm, no gene assigned.
- Celecoxib Glucuronide [periplasm] + H+ [periplasm] -> Celecoxib Glucuronide [cytosol] + H+ [cytosol]. Glucuronate transport in via proton symport Celecoxib Glucuronide, periplasmatic, no gene assigned.
- Celecoxib [cytosol] -> Celecoxib [periplasm]. beta-glucuronidase reaction product export Celecoxib, periplasmatic, no gene assigned.
- Celecoxib [extracellular space] <-> Celecoxib [periplasm]. Celecoxib diffusion extracellular to periplasm, no gene assigned.
- Clopidogrel Carboxylic Acid [cytosol] -> Clopidogrel Carboxylic Acid [periplasm]. beta-glucuronidase reaction product export Clopidogrel Carboxylic Acid, periplasmatic, no gene assigned.
- Clopidogrel Carboxylic Acid [extracellular space] <-> Clopidogrel Carboxylic Acid [periplasm]. Clopidogrel Carboxylic Acid diffusion extracellular to periplasm, no gene assigned.
- Clopidogrel Acyl-Beta-D-Glucuronide [extracellular space] <-> Clopidogrel Acyl-Beta-D-Glucuronide [periplasm]. Clopidogrel Acyl-Beta-D-Glucuronide diffusion extracellular to periplasm, no gene assigned.
- Clopidogrel Acyl-Beta-D-Glucuronide [periplasm] + H+ [periplasm] -> Clopidogrel Acyl-Beta-D-Glucuronide [cytosol] + H+ [cytosol]. Glucuronate transport in via proton symport Clopidogrel Acyl-Beta-D-Glucuronide, periplasmatic, no gene assigned.
- Chloride [extracellular space] <-> Chloride [periplasm]. Chloride diffusion extracellular to periplasm, no gene assigned.
- Chloride [periplasm] <-> Chloride [cytosol]. Major Facilitator(MFS) TCDB:2.A.1.14.6, periplasmatic, no gene assigned.
- CO2 [extracellular space] <-> CO2 [periplasm]. carbon dioxide diffusion extracellular to periplasm, no gene assigned.
- CO2 [periplasm] <-> CO2 [cytosol]. CO2 Transporter via Diffusion, periplasmatic, no gene assigned.
- Co2+ [extracellular space] <-> Co2+ [periplasm]. Co2+ diffusion extracellular to periplasm, no gene assigned.
- Co2+ [cytosol] <-> Co2+ [periplasm]. cobalt transport in/out via permease (no H+), periplasmatic, no gene assigned.
- L-Carnitine [extracellular space] <-> L-Carnitine [periplasm]. L-Carnitine diffusion extracellular to periplasm, no gene assigned.
- L-Carnitine [periplasm] + gamma-butyrobetaine [cytosol] <-> L-Carnitine [cytosol] + gamma-butyrobetaine [periplasm]. Carnitine/butyrobetaine antiporter, periplasmatic, no gene assigned.
- gamma-butyrobetaine [extracellular space] <-> gamma-butyrobetaine [periplasm]. gamma-butyrobetaine diffusion extracellular to periplasm, no gene assigned.
- cerivastatin-M1 [cytosol] -> cerivastatin-M1 [periplasm]. beta-glucuronidase reaction product export cerivastatin-M1, periplasmatic, no gene assigned.
- cerivastatin-M1 [extracellular space] <-> cerivastatin-M1 [periplasm]. cerivastatin-M1 diffusion extracellular to periplasm, no gene assigned.
- cerivastatin-M23 [cytosol] -> cerivastatin-M23 [periplasm]. beta-glucuronidase reaction product export cerivastatin-M23, periplasmatic, no gene assigned.
- cerivastatin-M23 [extracellular space] <-> cerivastatin-M23 [periplasm]. cerivastatin-M23 diffusion extracellular to periplasm, no gene assigned.
- cytosine [extracellular space] <-> cytosine [periplasm]. cytosine diffusion extracellular to periplasm, no gene assigned.
- cytosine [periplasm] + H+ [periplasm] -> cytosine [cytosol] + H+ [cytosol]. cytosine transport in via proton symport, periplasmatic, no gene assigned.
- crotonobetaine [extracellular space] <-> crotonobetaine [periplasm]. crotonobetaine diffusion extracellular to periplasm, no gene assigned.
- crotonobetaine [cytosol] -> crotonobetaine [periplasm]. Crotonobetaine transport, periplasmatic, no gene assigned.
- Cu2+ [extracellular space] <-> Cu2+ [periplasm]. Cu2+ diffusion extracellular to periplasm, no gene assigned.
- ATP [cytosol] + Cu2+ [periplasm] + H2O [cytosol] -> ADP [cytosol] + Cu2+ [cytosol] + H+ [cytosol] + phosphate [cytosol]. Copper transport via ABC system, periplasmatic, no gene assigned.